ROS detoxification in an organism or community that the file does not name
Subsystem of HMR_ecModel (SysBioChalmers/EnzymeConstrained_humanModels), a genome-scale metabolic model of an organism or community that the file does not name. It holds 3 reactions.
The model file names no subsystems; reactions are grouped by the subsystem or pathway that their identifiers have in BiGG, VMH, KEGG or MetaCyc, so a group may be only a fragment of its pathway.

- bilirubin + bilirubin-bisglucuronoside -> 2 bilirubin-monoglucuronoside in the endoplasmic reticulum. HMR_4767 (EC 2.4.1.95), no gene assigned.
- hydroxide -> hydroxyl radical in the cytosol. HMR_6608, no gene assigned.
- hydroxyl radical -> hydroxide in the cytosol. (reversible), no gene assigned.